One subsystem of AGORA2 Escherichia coli KTE155, a genome-scale metabolic model of Escherichia coli KTE155, version 2.01: 38 reactions and 42 genes.

reaction | equation | compartment | EC | gene rule | PMID
2-Aryl-2-methylmalonate carboxy-lyase | 2-Aryl-2-methylmalonate + H+ <-> 2-Arylpropionate + CO2 | cytosol | - | A319_RS08030 or WP_001283490.1 | -
alcophosphamide:NAD+ oxidoreductase | Aldophosphamide + H+ + NADH <-> Alcophosphamide + NAD+ | cytosol | - | A319_RS19970 or A319_RS02115 or WP_001058802.1 or WP_000741518.1 or A319_RS12635 or A319_RS15500 or A319_RS17910 | -
2-carboxybenzaldehyde dehydrogenase | H2O + NAD+ + o-Formylbenzoic acid <-> 2 H+ + NADH + Phthalate | cytosol | - | WP_000799956.1 or A319_RS02885 | -
Cyclohexylamine:oxygen oxidoreductase (deaminating) | Cyclohexylamine + H2O + O2 -> Cyclohexanone + Hydrogen peroxide + Ammonium | cytosol | - | WP_001094491.1 or A319_RS07075 | -
(1-Hydroxycyclohexan-1-yl)acetyl-CoA cyclohexanone-lyase | (1-Hydroxycyclohexan-1-yl)acetyl-CoA <-> Acetyl-CoA + Cyclohexanone + H+ | cytosol | - | WP_001013499.1 or A319_RS17785 | -
cyclohexane-1,2-dione acylhydrolase (decyclizing) | 6-Oxohexanoate + H+ <-> Cyclohexan-1,2-dione + H2O | cytosol | - | A319_RS05150 | -
cis-2-Chloro-4-carboxymethylenebut-2-en-1,4-olide cis-trans-isomerase | cis-2-Chlorodienelactone <-> trans-2-Chlorodienelactone | cytosol | - | WP_000781198.1 or A319_RS05145 | -
cis-3-Chloro-2-propene-1-ol:NAD+ oxidoreductase | cis-3-Chloro-2-propene-1-ol + NAD+ <-> cis-3-Chloroallyl aldehyde + H+ + NADH | cytosol | - | WP_000741518.1 or A319_RS12635 or A319_RS17910 or A319_RS15500 or A319_RS19970 or WP_001058802.1 or A319_RS02115 | -
Cephalosporin-C acetylhdrolase | Cephalosporin C + H2O <-> Acetate + Deacetylcephalosporin C + H+ | cytosol | - | WP_001336442.1 | -
Malonyl-CoA:3,4-dichloroaniline N-malonyltransferase | 3,4-Dichloroaniline + Malonyl-CoA <-> N-(3,4-Dichlorophenyl)-malonamate + CoA | cytosol | - | A319_RS12705 or WP_000187925.1 | -
Dichloromethane chloride-lyase (chloride-hydrolysing) | Dichloromethane + H2O <-> 2 Hydrochloric Acid + formaldehyde | cytosol | - | A319_RS04730 or A319_RS00975 or WP_000281668.1 | -
formaldehyde:NAD+ oxidoreductase (mycothiol-formylating) | formaldehyde + Mycothiol + NAD+ <-> H+ + NADH + S-Formylmycothiol | cytosol | - | WP_000799956.1 or A319_RS02885 | -
5,6-dihydro-5-fluorouracil amidohydrolase | 5,6-Dihydro-5-fluorouracil + H2O <-> alpha-Fluoro-beta-ureidopropionic acid + H+ | cytosol | - | A319_RS20555 | -
5-deoxy-5-fluorocytidine aminohydrolase | 5-Deoxy-5-fluorocytidine + H2O + H+ <-> 5-Deoxy-5-fluorouridine + Ammonium | cytosol | - | A319_RS14435 | -
N-Formimino-L-aspartate iminohydrolase | H2O + N-Formimino-L-aspartate <-> N-Formyl-L-aspartate + Ammonium | cytosol | - | A319_RS14500 | -
ATP:5-fluorodeoxyuridine 5-phosphotransferase | 5-Fluorodeoxyuridine + ATP <-> 5-Fluorodeoxyuridine monophosphate + ADP | cytosol | - | WP_001173676.1 | -
ATP:5-fluorouridine 5-phosphotransferase | 5-Fluorouridine + ATP <-> 5-Fluorouridine monophosphate + ADP | cytosol | - | A319_RS06025 or WP_000808392.1 | -
5-fluorouridine monophosphate:diphosphate phospho-alpha-D-ribosyl-transferase | 5-Fluorouracil + H+ + 5-Phospho-alpha-D-ribose 1-diphosphate <-> 5-Fluorouridine monophosphate + Diphosphate | cytosol | - | WP_000334220.1 or A319_RS08320 | -
ATP:guanidinoethyyl-methyl-phosphate phosphotransferase | ATP + Guanidinoethyl methyl phosphate <-> ADP + H+ + N-Phosphoguanidinoethyl methyl phosphate | cytosol | - | WP_000529576.1 or A319_RS07445 | -
4-Hydroxybenzoylformate carboxy-lyase | 4-Hydroxybenzoylformate + H+ <-> 4-Hydroxybenzaldehyde (iJN746) + CO2 | cytosol | - | A319_RS11055 | -
Trichloroethanol:NAD+ Oxidoreductase | Chloral Hydrate + H+ + NADH -> Trichloroethanol + H2O + NAD+ | cytosol | 1.1.1.1 | WP_000741518.1 or A319_RS12635 or A319_RS15500 or A319_RS17910 or A319_RS19970 or A319_RS02115 or WP_001058802.1 | -
4-Hydroxymethylsalicylaldehyde: NAD+ Oxidoreductase | 2-Hydroxy-4-hydroxymethyl-benzaldehyde + H2O + NAD+ <-> 4-Hydroxymethylsalicylate + 2 H+ + NADH | cytosol | - | WP_000799956.1 or A319_RS02885 | -
1-Hydroxy-2-naphthaldehyde: NAD+ Oxidoreductase | 1-Hydroxy-2-naphthaldehyde + H2O + NAD+ <-> 1-Hydroxy-2-naphthoate + 2 H+ + NADH | cytosol | - | WP_000799956.1 or A319_RS02885 | -
2-hydroxy-6-oxocyclohexane-1-carbonyl-CoA hydrolase (decyclizing) | 6-Oxo-2-hydroxycyclohexane-1-carboxyl-CoA + H2O <-> 3-Hydroxypimelyl-CoA + H+ | cytosol | - | A319_RS09120 or A319_RS17770 | -
4-hydroxy-5-phenyltetrahydro-1,3-oxazin-2-one:NAD+ oxidoreductase | 4-Hydroxy-5-phenyltetrahydro-1,3-oxazin-2-one + NAD+ <-> 5-Phenyl-1,3-oxazinane-2,4-dione + H+ + NADH | cytosol | - | A319_RS19970 or WP_001058802.1 or A319_RS02115 or WP_000741518.1 or A319_RS12635 or A319_RS15500 or A319_RS17910 | -
3-Isopropylbut-3-enoyl-CoA thioesterase | 3-Isopropylbut-3-enoyl-CoA + H2O <-> 3-Isopropylbut-3-enoic acid + CoA + 2 H+ | cytosol | - | A319_RS17770 or A319_RS09120 | -
2-Ketocyclohexane-1-carboxyl-CoA Hydrolase | 2-Oxocyclohexane-1-carbonyl-CoA + H2O <-> 2 H+ + Pimeloyl-CoA | cytosol | - | A319_RS17770 or A319_RS09120 | -
ATP:5-methyldeoxycytidine-5-phosphate phosphotransferase | ATP + Deoxy-5-methylcytidylate <-> 5-Methyldeoxycytidine diphosphate + ADP | cytosol | - | WP_000224573.1 | -
3-Methylsalicylaldehyde: NAD+ Oxidoreductase | H2O + 2-Hydroxy-3-methylbenzaldehyde + NAD+ <-> 3-Methylsalicylate + 2 H+ + NADH | cytosol | - | WP_000799956.1 or A319_RS02885 | -
1-Naphthaldehyde: NAD+ Oxidoreductase | 1-Naphthaldehyde + H2O + NAD+ <-> alpha-Naphthoic acid + 2 H+ + NADH | cytosol | - | A319_RS02885 or WP_000799956.1 | -
2-Naphthaldehyde: NAD+ Oxidoreductase | 2-Naphthaldehyde + H2O + NAD+ <-> beta-Naphthoic acid + 2 H+ + NADH | cytosol | - | A319_RS02885 or WP_000799956.1 | -
Penicillin hydrolase | H2O + Penicillin <-> H+ + Penicilloic acid | cytosol | - | A319_RS20555 | -
Pentanamide amidohydrolase | H2O + Pentanamide <-> Valeric Acid + Ammonium | cytosol | - | WP_000912724.1 | -
Penicillin G Hydrolase | H2O + Penicillin G -> Benzylpenicilloic acid + H+ | cytosol | - | A319_RS20555 | -
2-phenyl-1,3-propanediol monocarbamate:NAD+ oxidoreductase | 2-Phenyl-1,3-propanediol monocarbamate + NAD+ <-> 3-Carbamoyl-2-phenylpropionaldehyde + H+ + NADH | cytosol | - | WP_000741518.1 or A319_RS12635 or A319_RS15500 or A319_RS17910 or A319_RS19970 or WP_001058802.1 or A319_RS02115 | -
trans-3-Chloro-2-propene-1-ol:NAD+ oxidoreductase | NAD+ + trans-3-Chloro-2-propene-1-ol <-> H+ + NADH + trans-3-Chloroallyl aldehyde | cytosol | - | A319_RS19970 or WP_001058802.1 or A319_RS02115 or A319_RS12635 or WP_000741518.1 or A319_RS17910 or A319_RS15500 | -
6-thioinosine 5-monophosphate:NAD+ oxidoreductase | 6-Thioinosine 5-monophosphate + H2O + NAD+ <-> 6-Thioxanthine 5-monophosphate + H+ + NADH | cytosol | - | WP_001299507.1 | -
ATP:viomycin O-phosphotransferase | ATP + Viomycin <-> ADP + H+ + O-Phosphoviomycin | cytosol | - | WP_000002907.1 or A319_RS21110 | -

Genes: A319_RS08030, WP_001283490.1, A319_RS19970, A319_RS02115, WP_001058802.1, WP_000741518.1, A319_RS12635, A319_RS15500, A319_RS17910, WP_000799956.1, A319_RS02885, WP_001094491.1, A319_RS07075, A319_RS05150, WP_000781198.1, A319_RS05145, WP_001336442.1, A319_RS12705, WP_000187925.1, A319_RS04730, A319_RS00975, WP_000281668.1, A319_RS20555, A319_RS14435, A319_RS14500, WP_001173676.1, A319_RS06025, WP_000808392.1, WP_000334220.1, A319_RS08320, WP_000529576.1, A319_RS07445, A319_RS11055, WP_001013499.1, A319_RS17785, A319_RS09120, A319_RS17770, WP_000224573.1, WP_000912724.1, WP_001299507.1, WP_000002907.1, A319_RS21110

Subsystem: Xenobiotics metabolism